# Protein processing in endoplasmic reticulum - Aliarcobacter butzleri 7h1h
KEGG pathway abl04141
Organism: Aliarcobacter butzleri 7h1h (Prokaryotes > Bacteria > Campylobacterota > Aliarcobacter)
Projected from a reference pathway through KEGG orthologs, so not all of it need apply to this organism.
Class: Genetic Information Processing > Folding, sorting and degradation

The endoplasmic reticulum (ER) is a subcellular organelle where proteins are folded with the help of lumenal chaperones. Newly synthesized peptides enter the ER via the sec61 pore and are glycosylated. Correctly folded proteins are packaged into transport vesicles that shuttle them to the Golgi complex. Misfolded proteins are retained within the ER lumen in complex with molecular chaperones. Proteins that are terminally misfolded bind to BiP and are directed toward degradation through the proteasome in a process called ER-associated degradation (ERAD). Accumulation of misfolded proteins in the ER causes ER stress and activates a signaling pathway called the unfolded protein response (UPR). In certain severe situations, however, the protective mechanisms activated by the UPR are not sufficient to restore normal ER function and cells die by apoptosis.

## Genes
* htpG (A7H1H_1554): chaperone protein HtpG [K04079]
* A7H1H_2252: heat shock protein Hsp20 [K13993]
